De Novo Triacylglycerol Biosynthesis TG(8:0/8:0/i-18:0) (SMP0102896, PW103936)

Organism: Mus musculus
Category: Metabolic

Description:
A triglyceride (TG, triacylglycerol, TAG, or triacylglyceride) is an ester derived from glycerol and three fatty acids. Triglycerides are the main constituents of body fat in humans and other animals, as well as vegetable fat. They are also present in the blood to enable the bidirectional transference of adipose fat and blood glucose from the liver, and are a major component of human skin oils (Wikipedia). De novo biosynthesis of triglycerides is also known as the phosphatidic acid pathway, and it is mainly associated with the liver and adipose tissue. All membrane-localized enzymes are coloured dark green in the image. First, dihydroxyacetone phosphate (or glycerone phosphate) from glycolysis is used by the cytosolic enzyme glycerol-3-phosphate dehydrogenase [NAD(+)] to synthesize sn-glycerol 3-phosphate. Second, the mitochondrial outer membrane enzyme glycerol-3-phosphate acyltransferase esterifies an acyl-group to the sn-1 position of sn-glycerol 3-phosphate to form 1-acyl-sn-glycerol 3-phosphate (lysophosphatidic acid or LPA). The next three steps are localized to the endoplasmic reticulum membrane. The enzyme 1-acyl-sn-glycerol-3-phosphate acyltransferase converts LPA into phosphatidic acid (1,2-diacyl-sn-glycerol 3-phosphate) by esterifying an acyl-group to the sn-2 position of the glycerol backbone. Next, magnesium-dependent phosphatidate phosphatase catalyzes the conversion of phosphatidic acid into diacylglycerol. Last, the enzyme diacylglycerol O-acyltransferase synthesizes triacylglycerol from diacylglycerol and a fatty acyl-CoA.

Steps:
1. NADH + Dihydroxyacetone phosphate + Hydrogen Ion => NAD + Glycerol 3-phosphate; catalysed by Glycerol-3-phosphate dehydrogenase [NAD(+)], cytoplasmic (Gpd1)
2. Octanoyl-CoA + Glycerol 3-phosphate => Coenzyme A + LPA(8:0/0:0); catalysed by Glycerol-3-phosphate acyltransferase 1, mitochondrial (Gpam)
3. Transport: LPA(8:0/0:0) [Mitochondrial Outer Membrane] => LPA(8:0/0:0) [Endoplasmic Reticulum Membrane]
4. LPA(8:0/0:0) + Octanoyl-CoA => Coenzyme A + PA(8:0/8:0); catalysed by 1-acyl-sn-glycerol-3-phosphate acyltransferase beta (Agpat2)
5. PA(8:0/8:0) + Water => DG(8:0/8:0/0:0) + Phosphate; catalysed by Phosphatidate phosphatase LPIN1 (Lpin1)
6. Isooctadecanoyl-CoA + DG(8:0/8:0/0:0) => Coenzyme A + TG(8:0/8:0/i-18:0); catalysed by Diacylglycerol O-acyltransferase 1 (Dgat1)

Linked pathways:
Glycolysis via Dihydroxyacetone phosphate

Proteins:
Diacylglycerol O-acyltransferase 1 (Dgat1, Q9Z2A7); Glycerol-3-phosphate acyltransferase 1, mitochondrial (Gpam, Q61586); Phosphatidate phosphatase LPIN1 (Lpin1, Q91ZP3); 1-acyl-sn-glycerol-3-phosphate acyltransferase beta (Agpat2, Q8K3K7); Glycerol-3-phosphate dehydrogenase [NAD(+)], cytoplasmic (Gpd1, P13707)

Metabolites:
Coenzyme A; DG(8:0/8:0/0:0); Dihydroxyacetone phosphate; Glycerol 3-phosphate; Hydrogen Ion; Isooctadecanoyl-CoA; LPA(8:0/0:0); NAD; NADH; Octanoyl-CoA; PA(8:0/8:0); Phosphate; TG(8:0/8:0/i-18:0); Water